One subsystem of Path2Models BMID000000141036, a genome-scale metabolic model of Nocardia cyriacigeorgica (strain GUH-2): 6 reactions and 3 genes.
The model assigns no subsystems; reactions are grouped by the KEGG pathway of their KEGG reaction, so a group may be only a fragment of its pathway. Arrows are two-way because the pipeline did not curate directions.

1. acetaldehyde:NAD+ oxidoreductase (CoA-acetylating), EC 1.2.1.10
   H(+) + NADH(2-) + acetyl-CoA(4-) ⇌ CoA + acetaldehyde + NAD(+)  (intracellular)
   Genes: NOCYR_0494

2. 4-hydroxy-2-oxopentanoate pyruvate-lyase (acetaldehyde-forming), EC 4.1.3.39
   pyruvate + acetaldehyde ⇌ 4-hydroxy-2-oxopentanoate  (intracellular)
   Genes: NOCYR_0495

3. 4-Methylbenzyl alcohol:NAD+ oxidoreductase, EC 1.1.1.90
   H(+) + NADH(2-) + p-tolualdehyde ⇌ 4-methylbenzyl alcohol + NAD(+)  (intracellular)
   Genes: NOCYR_3305

4. R05347, EC 1.1.1.90
   H(+) + NADH(2-) + m-tolualdehyde ⇌ 3-methylbenzyl alcohol + NAD(+)  (intracellular)
   Genes: NOCYR_3305

5. R05348, EC 1.1.1.90
   H(+) + NADH(2-) + o-tolualdehyde ⇌ 2-Methylbenzyl alcohol + NAD(+)  (intracellular)
   Genes: NOCYR_3305

6. R05298, EC 4.1.3.-, 4.1.3.39
   pyruvate + propanal ⇌ 4-hydroxy-2-oxohexanoate  (intracellular)
   Genes: NOCYR_0495

Genes: NOCYR_0495, NOCYR_0494, NOCYR_3305

Subsystem: Xylene degradation